Betaproteobacteria_bacterium (AuReMe/HoloInteract): inosine-5'-phosphate biosynthesis I
Organism: Betaproteobacteria bacterium
6 reactions and 5 genes.

1. bifunctional phosphoribosylaminoimidazolecarboxamide formyltransferase/IMP cyclohydrolase (IMPCYCLOHYDROLASE-RXN)
   IMP + H2O <-> 5-formamido-1-(5-phospho-D-ribosyl)-imidazole-4-carboxamide  (cytosol)
   Genes: IPN24_06705

2. bifunctional phosphoribosylaminoimidazolecarboxamide formyltransferase/IMP cyclohydrolase (AICARTRANSFORM-RXN)
   an N10-formyltetrahydrofolate + 5-amino-1-(5-phospho-D-ribosyl)imidazole-4-carboxamide <-> a tetrahydrofolate + 5-formamido-1-(5-phospho-D-ribosyl)-imidazole-4-carboxamide  (cytosol)
   Genes: IPN24_06705

3. 5-(carboxyamino)imidazole ribonucleotide synthase (RXN0-742)
   5-amino-1-(5-phospho-β-D-ribosyl)imidazole + ATP + hydrogencarbonate -> 2 H+ + N5-carboxyaminoimidazole ribonucleotide + ADP + phosphate  (cytosol)
   Genes: IPN24_06365

4. 5-(carboxyamino)imidazole ribonucleotide mutase (RXN0-743)
   N5-carboxyaminoimidazole ribonucleotide -> 5-amino-1-(5-phospho-D-ribosyl)imidazole-4-carboxylate  (cytosol)
   Genes: IPN24_06360

5. phosphoribosylaminoimidazolesuccinocarboxamide synthase (SAICARSYN-RXN)
   ATP + 5-amino-1-(5-phospho-D-ribosyl)imidazole-4-carboxylate + L-aspartate -> H+ + ADP + phosphate + 5'-phosphoribosyl-4-(N-succinocarboxamide)-5-aminoimidazole  (cytosol)
   Genes: IPN24_18625

6. adenylosuccinate lyase (AICARSYN-RXN)
   5'-phosphoribosyl-4-(N-succinocarboxamide)-5-aminoimidazole -> fumarate + 5-amino-1-(5-phospho-D-ribosyl)imidazole-4-carboxamide  (cytosol)
   Genes: IPN24_05925

Genes: IPN24_05925, IPN24_06705, IPN24_06365, IPN24_06360, IPN24_18625